molybdenum cofactor biosynthesis in Sporocytophaga myxococcoides
Subsystem of 153721.0 (lanl/friendlyNets), a genome-scale metabolic model of Sporocytophaga myxococcoides. It holds 6 reactions and 5 genes.
The model file names no subsystems; reactions are grouped by the subsystem or pathway that their identifiers have in BiGG, VMH, KEGG or MetaCyc, so a group may be only a fragment of its pathway.

1. adenylyltransferase and sulfurtransferase MOCS3 (rxn21729_c0), EC 2.7.7.80
   Carboxyadenylated-MPT-synthases + PPi → MPT-Synthases + ATP  (cytosol)
   Genes: GAL87349.1

2. thiocarboxylated molybdopterin synthase:cyclic pyranopterin monophosphate sulfurtransferase (rxn24830_c0), EC 2.8.1.12
   Molybdopterin + 2 MPT-Synthases → H2O + 8-amino-2,12,12-trihydroxy-4,4a,5a,6,9,10,11,11a,12,12a-decahydro-[1,3,2]dioxaphosphinino[4',5':5,6]pyrano[3,2-g]pteridine 2-oxide + 2 Thiocarboxylated-MPT-synthases  (cytosol)
   Genes: GAL82914.1

3. rxn41896_c0, EC 2.8.1.12
   8-amino-2,12,12-trihydroxy-4,4a,5a,6,9,10,11,11a,12,12a-decahydro-[1,3,2]dioxaphosphinino[4',5':5,6]pyrano[3,2-g]pteridine 2-oxide + 2 Thiocarboxylated-MPT-synthases + H2O ⇌ Molybdopterin + 2 C-terminal Gly-Gly residue + 4 H+  (cytosol)
   Genes: GAL82914.1

4. rxn45996_c0, EC 4.6.1.17
   H2O + (8S)-3',8-cyclo-7,8-dihydroguanosine 5'-triphosphate ⇌ PPi + 8-amino-2,12,12-trihydroxy-4,4a,5a,6,9,10,11,11a,12,12a-decahydro-[1,3,2]dioxaphosphinino[4',5':5,6]pyrano[3,2-g]pteridine 2-oxide  (cytosol)
   Genes: GAL82927.1

5. rxn45425_c0, EC 4.1.99.22
   A(H2) + S-Adenosyl-L-methionine + GTP ⇌ an oxidized electron carrier + (8S)-3',8-cyclo-7,8-dihydroguanosine 5'-triphosphate + L-Methionine + H+ + 5'-Deoxyadenosine  (cytosol)
   Genes: GAL82916.1

6. adenylyl-molybdopterin:molybdate molybdate transferase (AMP-forming) (rxn16583_c0), EC 2.10.1.1
   Molybdate + 5'-O-{[({[(5aR,8R,9aR)-2-amino-4-oxo-6-sulfanyl-7-sulfido-3,5,5a,8,9a,10-hexahydro-4H-pyrano[3,2-g]pteridin-8-yl]methoxy}phosphinato)oxy]phosphinato}adenosine + H+ → Mo-molybdopterin + H2O + AMP  (cytosol)
   Genes: GAL82928.1

Genes: GAL82914.1, GAL87349.1, GAL82916.1, GAL82927.1, GAL82928.1